Pathway: Metabolic pathways - Slackia heliotrinireducens (part 3 of 4)
KEGG pathway shi01100
Organism: Slackia heliotrinireducens (Prokaryotes > Bacteria > Actinomycetota > Slackia)
Genes are placed on KEGG's reference pathway by orthology. The organism may not use every step.

## Molybdenum cofactor biosynthesis, GTP => molybdenum cofactor (module M00880, partly present)
5) Adenylated molybdopterin <=> Molybdoenzyme molybdenum cofactor. Adenylated molybdopterin + Molybdate <=> Molybdoenzyme molybdenum cofactor + AMP + H2O (R09735, EC 2.10.1.1). Catalysed by molybdopterin molybdotransferase: Shel_01680, Shel_24590, Shel_24600, Shel_26610.

## Tyrosine biosynthesis, chorismate => HPP => tyrosine (module M00025, partly present)
1) Chorismate <=> Prephenate (R01715, EC 5.4.99.5). Catalysed by chorismate mutase / prephenate dehydratase: Shel_10160.
2) Prephenate <=> 3-(4-Hydroxyphenyl)pyruvate. Prephenate + NAD+ <=> 3-(4-Hydroxyphenyl)pyruvate + CO2 + NADH + H+ (R01728, EC 1.3.1.12). Catalysed by prephenate dehydrogenase: Shel_10140.
3) 3-(4-Hydroxyphenyl)pyruvate <=> L-Tyrosine. L-Tyrosine + 2-Oxoglutarate <=> 3-(4-Hydroxyphenyl)pyruvate + L-Glutamate (R00734, EC 2.6.1.1, 2.6.1.9). Catalysed by histidinol-phosphate aminotransferase: Shel_05350, Shel_15270; aspartate aminotransferase: Shel_01850, Shel_27170.

## Pantothenate biosynthesis, valine/L-aspartate => pantothenate (module M00119, partly present)
1) L-Valine <=> 3-Methyl-2-oxobutanoic acid. L-Valine + 2-Oxoglutarate <=> 3-Methyl-2-oxobutanoic acid + L-Glutamate (R01214, EC 2.6.1.42). Catalysed by branched-chain amino acid aminotransferase: Shel_12950.
2) 3-Methyl-2-oxobutanoic acid <=> 2-Dehydropantoate. 5,10-Methylenetetrahydrofolate + 3-Methyl-2-oxobutanoic acid + H2O <=> Tetrahydrofolate + 2-Dehydropantoate (R01226, EC 2.1.2.11). Catalysed by 3-methyl-2-oxobutanoate hydroxymethyltransferase: Shel_24940.
3) 2-Dehydropantoate <=> (R)-Pantoate. (R)-Pantoate + NADP+ <=> 2-Dehydropantoate + NADPH + H+ (R02472, EC 1.1.1.169). Catalysed by 2-dehydropantoate 2-reductase: Shel_16020.
4) New starting compound: L-Aspartate <=> beta-Alanine. Reaction R00489. No gene is listed for this step.
5) (R)-Pantoate + beta-Alanine <=> Pantothenate. Reaction R02473. No gene is listed for this step.

## Dissimilatory nitrate reduction, nitrate => ammonia (module M00530, partly present)
1) Nitrate <=> Nitrite. Nitrite + Acceptor + H2O <=> Nitrate + Reduced acceptor (R00798, EC 1.7.99.-). Catalysed by nitrate reductase (cytochrome): Shel_07590; nitrate reductase (cytochrome), electron transfer subunit: Shel_07600. Alternatively: 2 Ferrocytochrome + Nitrate <=> 2 Ferricytochrome + Nitrite + H2O (R03071, EC 1.9.6.1). Catalysed by nitrate reductase (cytochrome): Shel_07590.
2) Nitrite <=> Ammonia. Ammonia + 2 H2O + 6 Ferricytochrome c <=> Nitrite + 6 Ferrocytochrome c + 6 H+ (R05712, EC 1.7.2.2). Catalysed by nitrite reductase (cytochrome c-552): Shel_08100.

## Fatty acid biosynthesis, initiation (module M00082, partly present)
1) Acetyl-CoA <=> Malonyl-CoA. ATP + Acetyl-CoA + HCO3- <=> ADP + Orthophosphate + Malonyl-CoA (R00742, EC 6.4.1.2). Catalysed by acetyl-CoA carboxylase, biotin carboxylase subunit: Shel_01110, Shel_07980; acetyl-CoA carboxylase carboxyl transferase subunit alpha: Shel_01130; acetyl-CoA carboxylase carboxyl transferase subunit beta: Shel_01120; acetyl-CoA carboxylase biotin carboxyl carrier protein: Shel_01090.
2) Malonyl-CoA <=> Malonyl-[acyl-carrier protein]. Malonyl-CoA + Acyl-carrier protein <=> CoA + Malonyl-[acyl-carrier protein] (R01626, EC 2.3.1.39). Catalysed by [acyl-carrier-protein] S-malonyltransferase: Shel_01060.
3) From the substrate of step 1: Acetyl-CoA <=> Acetyl-[acyl-carrier protein]. Reaction R01624. No gene is listed for this step.
4) Acetyl-[acyl-carrier protein] + Malonyl-[acyl-carrier protein] <=> Acetoacetyl-[acp]. Reaction R04355 (Shel_01080), as in step 1 of module M00083.

## dTDP-L-Rha biosynthesis, Glc-1P => dTDP-L-Rha (module M00793, partly present)
1) D-Glucose 1-phosphate <=> dTDP-glucose. dTTP + D-Glucose 1-phosphate <=> Diphosphate + dTDP-glucose (R02328, EC 2.7.7.24). Catalysed by glucose-1-phosphate thymidylyltransferase: Shel_14400.
2) dTDP-glucose <=> dTDP-4-oxo-6-deoxy-D-glucose. dTDP-glucose <=> dTDP-4-oxo-6-deoxy-D-glucose + H2O (R06513, EC 4.2.1.46). Catalysed by dTDP-glucose 4,6-dehydratase: Shel_14390.
3) dTDP-4-oxo-6-deoxy-D-glucose <=> dTDP-4-dehydro-beta-L-rhamnose. Reaction R06514. No gene is listed for this step.
4) dTDP-4-dehydro-beta-L-rhamnose <=> dTDP-L-rhamnose. dTDP-L-rhamnose + NADP+ <=> dTDP-4-dehydro-beta-L-rhamnose + NADPH + H+ (R02777, EC 1.1.1.133). Catalysed by dTDP-4-dehydrorhamnose reductase: Shel_11820.

## Methionine degradation (module M00035, partly present)
1) L-Methionine <=> S-Adenosyl-L-methionine. Orthophosphate + Diphosphate + S-Adenosyl-L-methionine <=> ATP + L-Methionine + H2O (R00177, EC 2.5.1.6). Catalysed by S-adenosylmethionine synthetase: Shel_09870.
2) S-Adenosyl-L-methionine <=> S-Adenosyl-L-homocysteine. Reaction R04858. No gene is listed for this step.
3) S-Adenosyl-L-homocysteine <=> L-Homocysteine. S-Adenosyl-L-homocysteine + H2O <=> Adenosine + L-Homocysteine (R00192, EC 3.13.2.1). Catalysed by adenosylhomocysteinase: Shel_17500.
4) L-Serine + L-Homocysteine <=> L-Cystathionine. Reaction R01290. No gene is listed for this step.

## Heme biosynthesis, archaea, siroheme => heme (module M00847, partly present)
1) Siroheme <=> 12,18-Didecarboxysiroheme. Reaction R12000. No gene is listed for this step.
2) 12,18-Didecarboxysiroheme <=> Fe-coproporphyrin III (R12001). Catalysed by Fe-coproporphyrin III synthase: Shel_11630.
3) Fe-coproporphyrin III <=> Heme. Fe-coproporphyrin III + 2 S-Adenosyl-L-methionine <=> Heme + 2 CO2 + 2 5'-Deoxyadenosine + 2 L-Methionine (R12002, EC 1.3.98.6). Catalysed by AdoMet-dependent heme synthase: Shel_11650.

## Glycogen degradation, glycogen => glucose-6P (module M00855, partly present)
1) Starch <=> D-Glucose 1-phosphate. Starch + Orthophosphate <=> Amylose + D-Glucose 1-phosphate (R02111, EC 2.4.1.1). Catalysed by glycogen phosphorylase: Shel_17030.
2) D-Glucose 1-phosphate <=> D-Glucose 6-phosphate (R08639, EC 5.4.2.2). Catalysed by phosphoglucomutase: Shel_23220.

## Further reactions
* Pyruvate <=> Phosphoenolpyruvate. ATP + Pyruvate + Orthophosphate <=> AMP + Phosphoenolpyruvate + Diphosphate (R00206, EC 2.7.9.1). Catalysed by pyruvate, orthophosphate dikinase: Shel_11050.
* 2-Oxoglutarate <=> L-Glutamate. L-Glutamate + NADP+ + H2O <=> 2-Oxoglutarate + Ammonia + NADPH + H+ (R00248, EC 1.4.1.4). Catalysed by glutamate dehydrogenase (NADP+): Shel_10490.
* 7,8-Dihydroneopterin <=> 6-(Hydroxymethyl)-7,8-dihydropterin. 7,8-Dihydroneopterin <=> Glycolaldehyde + 6-(Hydroxymethyl)-7,8-dihydropterin (R03504, EC 4.1.2.25). Catalysed by 7,8-dihydroneopterin aldolase/epimerase/oxygenase: Shel_27090.
* 6-(Hydroxymethyl)-7,8-dihydropterin <=> Dihydropteroate. 6-(Hydroxymethyl)-7,8-dihydropterin + 4-Aminobenzoate <=> Dihydropteroate + H2O (R03066, EC 2.5.1.15). Catalysed by dihydropteroate synthase: Shel_02040.
* 6-Hydroxymethyl-7,8-dihydropterin diphosphate <=> Dihydropteroate. 6-Hydroxymethyl-7,8-dihydropterin diphosphate + 4-Aminobenzoate <=> Diphosphate + Dihydropteroate (R03067, EC 2.5.1.15). Catalysed by dihydropteroate synthase: Shel_02040.
* Dihydropteroate <=> Dihydrofolate. ATP + Dihydropteroate + L-Glutamate <=> ADP + Orthophosphate + Dihydrofolate (R02237, EC 6.3.2.12, 6.3.2.17). Catalysed by dihydrofolate synthase / folylpolyglutamate synthase: Shel_07720.
* 5'-Methylthioadenosine <=> 5-Methylthio-D-ribose. 5'-Methylthioadenosine + H2O <=> Adenine + 5-Methylthio-D-ribose (R01401, EC 3.2.2.9). Catalysed by adenosylhomocysteine nucleosidase: Shel_17250.
* 5'-Methylthioadenosine <=> S-Methyl-5-thio-D-ribose 1-phosphate. 5'-Methylthioadenosine + Orthophosphate <=> Adenine + S-Methyl-5-thio-D-ribose 1-phosphate (R01402, EC 2.4.2.28). Catalysed by purine-nucleoside/S-methyl-5'-thioadenosine phosphorylase / adenosine deaminase: Shel_08900.
* Pyruvate <=> (S)-2-Acetolactate. (S)-2-Acetolactate + CO2 <=> 2 Pyruvate (R00226, EC 2.2.1.6). Catalysed by acetolactate synthase I/II/III large subunit: Shel_01970; acetolactate synthase I/III small subunit: Shel_01980.
* 2-Oxobutanoate <=> (S)-2-Aceto-2-hydroxybutanoate. Pyruvate + 2-Oxobutanoate <=> (S)-2-Aceto-2-hydroxybutanoate + CO2 (R08648, EC 2.2.1.6). Catalysed by acetolactate synthase I/II/III large subunit: Shel_01970; acetolactate synthase I/III small subunit: Shel_01980.
* (S)-3-Methyl-2-oxopentanoic acid <=> L-Isoleucine. L-Isoleucine + 2-Oxoglutarate <=> (S)-3-Methyl-2-oxopentanoic acid + L-Glutamate (R02199, EC 2.6.1.42). Catalysed by branched-chain amino acid aminotransferase: Shel_12950.
* CTP + D-Ribitol 5-phosphate <=> CDP-ribitol. CTP + D-Ribitol 5-phosphate <=> Diphosphate + CDP-ribitol (R02921, EC 2.7.7.40). Catalysed by D-ribitol-5-phosphate cytidylyltransferase: Shel_14570, Shel_14620.
* D-Glycerate <=> 2-Phospho-D-glycerate. D-Glycerate + ATP <=> 2-Phospho-D-glycerate + ADP (R08572, EC 2.7.1.165). Catalysed by glycerate 2-kinase: Shel_24350.
* alpha-D-Glucose 6-phosphate <=> beta-D-Glucose 6-phosphate (R02739, EC 5.3.1.9). Catalysed by glucose-6-phosphate isomerase: Shel_00480.
* 2-Phosphoglycolate <=> Glycolate. 2-Phosphoglycolate + H2O <=> Glycolate + Orthophosphate (R01334, EC 3.1.3.18). Catalysed by phosphoglycolate phosphatase: Shel_00150, Shel_07130, Shel_20950.
* Glycine <=> Ammonia. Glycine + Tetrahydrofolate + NAD+ <=> 5,10-Methylenetetrahydrofolate + Ammonia + CO2 + NADH + H+ (R01221, EC 1.4.1.27). Catalysed by dihydrolipoyl dehydrogenase: Shel_13830.
* Guanosine <=> alpha-D-Ribose 1-phosphate. Guanosine + Orthophosphate <=> Guanine + alpha-D-Ribose 1-phosphate (R02147, EC 2.4.2.1). Catalysed by purine-nucleoside/S-methyl-5'-thioadenosine phosphorylase / adenosine deaminase: Shel_08900.
* Adenylyl-[sulfur-carrier protein] <=> Thiocarboxy-[sulfur-carrier protein]. [Enzyme]-S-sulfanylcysteine + Adenylyl-[sulfur-carrier protein] + Reduced acceptor <=> AMP + Thiocarboxy-[sulfur-carrier protein] + [Enzyme]-cysteine + Acceptor (R07461, EC 2.8.1.4). Catalysed by tRNA uracil 4-sulfurtransferase: Shel_11930.
* L-Tyrosine <=> Iminoglycine. L-Tyrosine + S-Adenosyl-L-methionine + Reduced acceptor <=> Iminoglycine + 4-Cresol + 5'-Deoxyadenosine + L-Methionine + Acceptor (R10246, EC 4.1.99.19). Catalysed by 2-iminoacetate synthase: Shel_16500.
* 2-Methoxy-6-all-trans-polyprenyl-1,4-benzoquinol <=> 5-Methoxy-2-methyl-3-(all-trans-polyprenyl)benzene-1,4-diol. S-Adenosyl-L-methionine + 2-Methoxy-6-all-trans-polyprenyl-1,4-benzoquinol <=> S-Adenosyl-L-homocysteine + 5-Methoxy-2-methyl-3-(all-trans-polyprenyl)benzene-1,4-diol (R09737, EC 2.1.1.201). Catalysed by demethylmenaquinone methyltransferase / 2-methoxy-6-polyprenyl-1,4-benzoquinol methylase: Shel_01520.
* 2,3,4,5-Tetrahydrodipicolinate <=> N-Acetyl-L-2-amino-6-oxopimelate. 2,3,4,5-Tetrahydrodipicolinate + Acetyl-CoA + H2O <=> N-Acetyl-L-2-amino-6-oxopimelate + CoA (R04364, EC 2.3.1.89). Catalysed by tetrahydrodipicolinate N-acetyltransferase: Shel_28150.
* Xylitol <=> D-Xylulose. Xylitol + NAD+ <=> D-Xylulose + NADH + H+ (R01896, EC 1.1.1.14). Catalysed by L-iditol 2-dehydrogenase: Shel_14560.
* Phenylacetic acid <=> Phenylacetyl-CoA. ATP + Phenylacetic acid + CoA <=> AMP + Diphosphate + Phenylacetyl-CoA (R02539, EC 6.2.1.30). Catalysed by phenylacetate-CoA ligase: Shel_06240, Shel_13410, Shel_27480.
* (3S)-3-Hydroxyadipyl-CoA <=> 3-Oxoadipyl-CoA. (3S)-3-Hydroxyadipyl-CoA + NAD+ <=> 3-Oxoadipyl-CoA + NADH + H+ (R06941, EC 1.1.1.157). Catalysed by 3-hydroxybutyryl-CoA dehydrogenase: Shel_02640.
* Coproporphyrin III <=> Fe-coproporphyrin III. Fe-coproporphyrin III + 2 H+ <=> Coproporphyrin III + Fe2+ (R11329, EC 4.99.1.9). Catalysed by protoporphyrin/coproporphyrin ferrochelatase: Shel_27010.
* Nicotinate D-ribonucleotide <=> Deamino-NAD+. ATP + Nicotinate D-ribonucleotide <=> Diphosphate + Deamino-NAD+ (R03005, EC 2.7.7.18). Catalysed by nicotinate-nucleotide adenylyltransferase: Shel_13040.
* Deamino-NAD+ <=> NAD+. ATP + Deamino-NAD+ + Ammonia <=> AMP + Diphosphate + NAD+ (R00189, EC 6.3.1.5). Catalysed by NAD+ synthase: Shel_19800.
* Oxaloacetate + Propanoyl-CoA <=> 2-Methylcitrate. 2-Methylcitrate + CoA <=> Propanoyl-CoA + Oxaloacetate + H2O (R00931, EC 2.3.3.5). Catalysed by 2-methylcitrate synthase: Shel_28210.
* (Z)-But-2-ene-1,2,3-tricarboxylate <=> (2S,3R)-3-Hydroxybutane-1,2,3-tricarboxylate. (2S,3R)-3-Hydroxybutane-1,2,3-tricarboxylate <=> (Z)-But-2-ene-1,2,3-tricarboxylate + H2O (R04425, EC 4.2.1.99). Catalysed by aconitate hydratase A / 2-methylisocitrate dehydratase: Shel_08420.
* L-Leucine <=> 4-Methyl-2-oxopentanoate. L-Leucine + 2-Oxoglutarate <=> 4-Methyl-2-oxopentanoate + L-Glutamate (R01090, EC 2.6.1.42). Catalysed by branched-chain amino acid aminotransferase: Shel_12950.
* Oxaloacetate <=> L-Aspartate. L-Aspartate + 2-Oxoglutarate <=> Oxaloacetate + L-Glutamate (R00355, EC 2.6.1.1). Catalysed by aspartate aminotransferase: Shel_01850, Shel_27170.
* Pyruvate <=> L-Alanine. L-Alanine + 2-Oxoglutarate <=> Pyruvate + L-Glutamate (R00258, EC 2.6.1.2). Catalysed by alanine-synthesizing transaminase: Shel_16560.
* Anthraniloyl-CoA <=> 2-Methylquinolin-4-ol. Anthraniloyl-CoA + 2 Malonyl-CoA <=> 2-Methylquinolin-4-ol + 3 CO2 + 3 CoA (R12049, EC 2.3.1.-). Catalysed by acyl carrier protein: Shel_01040, Shel_11200, Shel_23640.
* Indoleglycerol phosphate <=> Indole. Indoleglycerol phosphate <=> Indole + D-Glyceraldehyde 3-phosphate (R02340, EC 4.2.1.20). Catalysed by tryptophan synthase beta chain: Shel_00500.
* Acetate <=> Acetyl-CoA. ATP + Acetate + CoA <=> AMP + Diphosphate + Acetyl-CoA (R00235, EC 6.2.1.1). Catalysed by acetyl-CoA synthetase: Shel_01140, Shel_17330, Shel_17560.
* 5,10-Methylenetetrahydrofolate <=> 5-Methyltetrahydrofolate. 5-Methyltetrahydrofolate + NAD+ <=> 5,10-Methylenetetrahydrofolate + NADH + H+ (R07168, EC 1.5.1.54). Catalysed by methylenetetrahydrofolate reductase (NADH): Shel_23510.
* 2-Oxo-3-hydroxy-4-phosphobutanoate <=> O-Phospho-4-hydroxy-L-threonine. O-Phospho-4-hydroxy-L-threonine + 2-Oxoglutarate <=> 2-Oxo-3-hydroxy-4-phosphobutanoate + L-Glutamate (R05085, EC 2.6.1.52). Catalysed by phosphoserine aminotransferase: Shel_28230.
* Adenosine <=> Inosine. Adenosine + H2O <=> Inosine + Ammonia (R01560, EC 3.5.4.4). Catalysed by purine-nucleoside/S-methyl-5'-thioadenosine phosphorylase / adenosine deaminase: Shel_08900.
* Inosine <=> Hypoxanthine. Inosine + Orthophosphate <=> Hypoxanthine + alpha-D-Ribose 1-phosphate (R01863, EC 2.4.2.1). Catalysed by purine-nucleoside/S-methyl-5'-thioadenosine phosphorylase / adenosine deaminase: Shel_08900.
* Thiamin monophosphate <=> Thiamine. Thiamin monophosphate + H2O <=> Thiamine + Orthophosphate (R02135, EC 3.1.3.100). Catalysed by ribosome biogenesis GTPase / thiamine phosphate phosphatase: Shel_01420.
* Thiamine <=> Thiamin diphosphate. ATP + Thiamine <=> AMP + Thiamin diphosphate (R00619, EC 2.7.6.2). Catalysed by thiamine pyrophosphokinase: Shel_08960.
* 2-trans,6-trans-Farnesal <=> Farnesoic acid. 2-trans,6-trans-Farnesal + NAD+ + H2O <=> Farnesoic acid + NADH + H+ (R08146, EC 1.2.1.3). Catalysed by aldehyde dehydrogenase (NAD+): Shel_24180.
* Dethiobiotin <=> Biotin. Dethiobiotin + Sulfur donor + 2 S-Adenosyl-L-methionine + 2 e- + 2 H+ <=> Biotin + 2 L-Methionine + 2 5'-Deoxyadenosine (R01078, EC 2.8.1.6). Catalysed by biotin synthase: Shel_16510.
* S-Adenosyl-L-homocysteine <=> S-Ribosyl-L-homocysteine. S-Adenosyl-L-homocysteine + H2O <=> S-Ribosyl-L-homocysteine + Adenine (R00194, EC 3.2.2.9). Catalysed by adenosylhomocysteine nucleosidase: Shel_17250.
* Ammonia <=> L-Glutamine. ATP + L-Glutamate + Ammonia <=> ADP + Orthophosphate + L-Glutamine (R00253, EC 6.3.1.2). Catalysed by glutamine synthetase: Shel_19880, Shel_19890.
* Indoleglycerol phosphate <=> L-Tryptophan. L-Serine + Indoleglycerol phosphate <=> L-Tryptophan + D-Glyceraldehyde 3-phosphate + H2O (R02722, EC 4.2.1.20). Catalysed by tryptophan synthase beta chain: Shel_00500.
* D-Glyceraldehyde <=> D-Glycerate. D-Glyceraldehyde + H2O + Oxidized ferredoxin <=> D-Glycerate + H+ + Reduced ferredoxin (R08571, EC 1.2.7.5). Catalysed by aldehyde:ferredoxin oxidoreductase: Shel_04450, Shel_24640.
* L-Serine <=> Pyruvate. L-Serine <=> Pyruvate + Ammonia (R00220, EC 4.3.1.17). Catalysed by L-serine dehydratase: Shel_16320.
* 3-Aminopropanal <=> beta-Alanine. 3-Aminopropanal + NAD+ + H2O <=> beta-Alanine + NADH + H+ (R00904, EC 1.2.1.3). Catalysed by aldehyde dehydrogenase (NAD+): Shel_24180.
* L-Glutamate + L-Cysteine <=> gamma-L-Glutamyl-L-cysteine. ATP + L-Glutamate + L-Cysteine <=> ADP + Orthophosphate + gamma-L-Glutamyl-L-cysteine (R00894, EC 6.3.2.2). Catalysed by glutamate---cysteine ligase: Shel_04720.
* Decaprenol phosphate + UDP-N-acetyl-D-glucosamine <=> GlcNAc-pyrophosphoryldecaprenol. UDP-N-acetyl-D-glucosamine + Decaprenol phosphate <=> UMP + GlcNAc-pyrophosphoryldecaprenol (R12075, EC 2.7.8.35). Catalysed by UDP-GlcNAc:undecaprenyl-phosphate/decaprenyl-phosphate GlcNAc-1-phosphate transferase: Shel_14670.
* N4-Acetylaminobutanal <=> 4-Acetamidobutanoate. N4-Acetylaminobutanal + NAD+ + H2O <=> 4-Acetamidobutanoate + NADH + H+ (R05050, EC 1.2.1.3). Catalysed by aldehyde dehydrogenase (NAD+): Shel_24180.
* Dihydrolipoylprotein <=> Lipoylprotein. Dihydrolipoylprotein + NAD+ <=> Lipoylprotein + NADH + H+ (R03815, EC 1.8.1.4). Catalysed by dihydrolipoyl dehydrogenase: Shel_13830.
* 1-Acyl-sn-glycerol 3-phosphate <=> Phosphatidate. Phosphatidate + CoA <=> 1-Acyl-sn-glycerol 3-phosphate + Acyl-CoA (R02241, EC 2.3.1.51). Catalysed by 1-acyl-sn-glycerol-3-phosphate acyltransferase: Shel_09670.
* 2,5-Dioxopentanoate <=> 2-Oxoglutarate. 2,5-Dioxopentanoate + NADP+ + H2O <=> 2-Oxoglutarate + NADPH + H+ (R00264, EC 1.2.1.3). Catalysed by aldehyde dehydrogenase (NAD+): Shel_24180.
* (S)-1-Pyrroline-5-carboxylate <=> L-Proline. L-Proline + NAD+ <=> (S)-1-Pyrroline-5-carboxylate + NADH + H+ (R01248, EC 1.5.1.2). Catalysed by pyrroline-5-carboxylate reductase: Shel_16300.
* dTDP-4-oxo-6-deoxy-D-glucose <=> dTDP-4-amino-4,6-dideoxy-D-galactose. dTDP-4-amino-4,6-dideoxy-D-galactose + 2-Oxoglutarate <=> dTDP-4-oxo-6-deoxy-D-glucose + L-Glutamate (R04438, EC 2.6.1.59). Catalysed by dTDP-4-amino-4,6-dideoxygalactose transaminase: Shel_14360.
* Prephenate <=> Phenylpyruvate. Prephenate <=> Phenylpyruvate + H2O + CO2 (R01373, EC 4.2.1.51). Catalysed by chorismate mutase / prephenate dehydratase: Shel_10160.
* Phenylpyruvate <=> L-Phenylalanine. L-Phenylalanine + 2-Oxoglutarate <=> Phenylpyruvate + L-Glutamate (R00694, EC 2.6.1.1, 2.6.1.9). Catalysed by histidinol-phosphate aminotransferase: Shel_05350, Shel_15270; aspartate aminotransferase: Shel_01850, Shel_27170.
* alpha-D-Glucose 6-phosphate <=> D-Glucose 1-phosphate. D-Glucose 1-phosphate <=> alpha-D-Glucose 6-phosphate (R00959, EC 5.4.2.2). Catalysed by phosphoglucomutase: Shel_23220.
* 3-Methyl-2-oxobutanoic acid + Acetyl-CoA <=> alpha-Isopropylmalate. alpha-Isopropylmalate + CoA <=> Acetyl-CoA + 3-Methyl-2-oxobutanoic acid + H2O (R01213, EC 2.3.3.13). Catalysed by 2-isopropylmalate synthase: Shel_17160.
* Choline phosphate <=> CDP-choline. CTP + Choline phosphate <=> Diphosphate + CDP-choline (R01890, EC 2.7.7.15). Catalysed by choline-phosphate cytidylyltransferase: Shel_14660.
* Phosphatidate <=> CDP-diacylglycerol. CTP + Phosphatidate <=> Diphosphate + CDP-diacylglycerol (R01799, EC 2.7.7.41). Catalysed by phosphatidate cytidylyltransferase: Shel_23590.
* L-Arogenate <=> L-Phenylalanine. L-Arogenate <=> L-Phenylalanine + H2O + CO2 (R00691, EC 4.2.1.51). Catalysed by chorismate mutase / prephenate dehydratase: Shel_10160.
* Hexadecanoic acid <=> Palmitoyl-CoA. ATP + Hexadecanoic acid + CoA <=> AMP + Palmitoyl-CoA + Diphosphate (R01280, EC 6.2.1.3). Catalysed by long-chain-fatty-acid---CoA ligase: Shel_23800.
* Ubiquinone + NADH + H+ => Ubiquinol + NAD+. Ubiquinone + NADH + H+ + 4 H+ <=> Ubiquinol + NAD+ + 4 H+ (R11945, EC 7.1.1.2). Catalysed by NADH-quinone oxidoreductase subunit E: Shel_24660; NADH-quinone oxidoreductase subunit F: Shel_24670.
* D-Ribose 5-phosphate <=> 5-Phospho-alpha-D-ribose 1-diphosphate. ATP + D-Ribose 5-phosphate <=> AMP + 5-Phospho-alpha-D-ribose 1-diphosphate (R01049, EC 2.7.6.1). Catalysed by ribose-phosphate pyrophosphokinase: Shel_21930.
* 2-Oxoadipate <=> Glutaryl-CoA. 2-Oxoadipate + CoA + NAD+ <=> Glutaryl-CoA + CO2 + NADH + H+ (R01933, EC 1.2.1.-). Catalysed by dihydrolipoyl dehydrogenase: Shel_13830.
* Malonyl-[acyl-carrier protein] + Hexadecanoyl-[acp] <=> 3-Oxostearoyl-[acp]. Hexadecanoyl-[acp] + Malonyl-[acyl-carrier protein] <=> 3-Oxostearoyl-[acp] + Acyl-carrier protein + CO2 (R07762, EC 2.3.1.179). Catalysed by 3-oxoacyl-[acyl-carrier-protein] synthase II: Shel_01080.
* 3-Oxostearoyl-[acp] <=> (3R)-3-Hydroxyoctadecanoyl-[acyl-carrier protein]. 3-Oxostearoyl-[acp] + NADPH + H+ <=> (3R)-3-Hydroxyoctadecanoyl-[acyl-carrier protein] + NADP+ (R07763, EC 1.1.1.100). Catalysed by 3-oxoacyl-[acyl-carrier protein] reductase: Shel_01070.
* (3R)-3-Hydroxyoctadecanoyl-[acyl-carrier protein] <=> (2E)-Octadecenoyl-[acp]. (3R)-3-Hydroxyoctadecanoyl-[acyl-carrier protein] <=> (2E)-Octadecenoyl-[acp] + H2O (R07764, EC 2.3.1.-, 4.2.1.-). Catalysed by 3-hydroxyacyl-[acyl-carrier-protein] dehydratase: Shel_01100.
* (2E)-Octadecenoyl-[acp] <=> Octadecanoyl-[acyl-carrier protein]. (2E)-Octadecenoyl-[acp] + NADH + H+ <=> Octadecanoyl-[acyl-carrier protein] + NAD+ (R07765, EC 1.3.1.9). Catalysed by enoyl-[acyl-carrier protein] reductase II: Shel_01050, Shel_03920, Shel_04180.
* Octanoic acid <=> [Lipoyl-carrier protein E2]-N6-octanoyl-L-lysine. ATP + Octanoic acid + Lipoyl-carrier protein E2 <=> [Lipoyl-carrier protein E2]-N6-octanoyl-L-lysine + AMP + Diphosphate (R12429, EC 6.3.1.20). Catalysed by lipoate---protein ligase: Shel_13820.
* Retinol <=> Retinal. Retinol + NAD+ <=> Retinal + NADH + H+ (R02124, EC 1.1.1.1). Catalysed by alcohol dehydrogenase, propanol-preferring: Shel_00970.
* CoA <=> Acyl-carrier protein. CoA + Apo-[acyl-carrier protein] <=> Adenosine 3',5'-bisphosphate + Acyl-carrier protein (R01625, EC 2.7.8.7). Catalysed by holo-[acyl-carrier protein] synthase: Shel_26690.
* Acetoacetyl-CoA <=> (S)-3-Hydroxybutanoyl-CoA. (S)-3-Hydroxybutanoyl-CoA + NADP+ <=> Acetoacetyl-CoA + NADPH + H+ (R01976, EC 1.1.1.157). Catalysed by 3-hydroxybutyryl-CoA dehydrogenase: Shel_02640.
* Propanoyl-CoA <=> Propanoyl phosphate. Propanoyl-CoA + Orthophosphate <=> Propanoyl phosphate + CoA (R00921, EC 2.3.1.8). Catalysed by phosphate acetyltransferase: Shel_11220, Shel_12240.
* L-Glutamate <=> L-Glutamine. L-Glutamine + H2O <=> L-Glutamate + Ammonia (R00256, EC 3.5.1.2, 6.3.5.5). Catalysed by glutaminase: Shel_25660; carbamoyl-phosphate synthase large subunit: Shel_13230; carbamoyl-phosphate synthase small subunit: Shel_13220.
* L-Glutamate <=> D-Glutamate (R00260, EC 5.1.1.3). Catalysed by glutamate racemase: Shel_09110.
* (4R)-4-Hydroxy-2-oxoglutarate <=> L-erythro-4-Hydroxyglutamate. L-erythro-4-Hydroxyglutamate + 2-Oxoglutarate <=> (4R)-4-Hydroxy-2-oxoglutarate + L-Glutamate (R05052, EC 2.6.1.1). Catalysed by aspartate aminotransferase: Shel_01850, Shel_27170.
* Glycolaldehyde <=> Glycolate. Glycolaldehyde + NAD+ + H2O <=> Glycolate + NADH + H+ (R01333, EC 1.2.1.21). Catalysed by lactaldehyde dehydrogenase / glycolaldehyde dehydrogenase: Shel_05560.
* Pyridoxine <=> Pyridoxine phosphate. ATP + Pyridoxine <=> ADP + Pyridoxine phosphate (R01909, EC 2.7.1.35). Catalysed by pyridoxine kinase: Shel_26290.
* Glycine <=> L-Threonine. L-Threonine <=> Glycine + Acetaldehyde (R00751, EC 4.1.2.48). Catalysed by threonine aldolase: Shel_08120.
* Ammonia <=> Hydroxylamine. Ammonia + NAD+ + H2O <=> Hydroxylamine + NADH + H+ (R00143, EC 1.7.99.1). Catalysed by hydroxylamine reductase: Shel_28240.
* Ammonia <=> Carbamoyl phosphate. ATP + Ammonia + HCO3- <=> ADP + Carbamoyl phosphate + H2O (R00150, EC 2.7.2.2). Catalysed by carbamate kinase: Shel_00850, Shel_02380, Shel_05980, Shel_12560.
* Acetate <=> Acetyl adenylate. ATP + Acetate <=> Diphosphate + Acetyl adenylate (R00316, EC 6.2.1.1). Catalysed by acetyl-CoA synthetase: Shel_01140, Shel_17330, Shel_17560.
* Acetyl adenylate <=> Acetyl-CoA. Acetyl adenylate + CoA <=> AMP + Acetyl-CoA (R00236, EC 6.2.1.1). Catalysed by acetyl-CoA synthetase: Shel_01140, Shel_17330, Shel_17560.
* Acetaldehyde <=> Acetate. Acetaldehyde + NAD+ + H2O <=> Acetate + NADH + H+ (R00710, EC 1.2.1.3). Catalysed by aldehyde dehydrogenase (NAD+): Shel_24180.
* (S)-Lactate <=> (R)-Lactate (R01450, EC 5.1.2.1). Catalysed by lactate racemase: Shel_26900.
* Methylglyoxal <=> Pyruvate. Methylglyoxal + NAD+ + H2O <=> Pyruvate + NADH + H+ (R00203, EC 1.2.1.22). Catalysed by lactaldehyde dehydrogenase / glycolaldehyde dehydrogenase: Shel_05560.
* Pyruvate <=> L-Cysteine. L-Cysteine + H2O <=> Hydrogen sulfide + Pyruvate + Ammonia (R00782, EC 4.4.1.13). Catalysed by cysteine-S-conjugate beta-lyase: Shel_10650.
* L-Cystine <=> Thiocysteine. L-Cystine + H2O <=> Pyruvate + Ammonia + Thiocysteine (R02408, EC 4.4.1.13). Catalysed by cysteine-S-conjugate beta-lyase: Shel_10650.
* L-Cysteate <=> 3-Sulfopyruvate. L-Cysteate + 2-Oxoglutarate <=> 3-Sulfopyruvate + L-Glutamate (R02433, EC 2.6.1.1). Catalysed by aspartate aminotransferase: Shel_01850, Shel_27170.
* D-Alanine <=> D-Alanyl-D-alanine. ATP + 2 D-Alanine <=> ADP + Orthophosphate + D-Alanyl-D-alanine (R01150, EC 6.3.2.4). Catalysed by D-alanine-D-alanine ligase: Shel_28460.
* D-Alanine <=> O-D-Alanyl-poly(ribitol phosphate). ATP + D-Alanine + Poly(ribitol phosphate) <=> AMP + Diphosphate + O-D-Alanyl-poly(ribitol phosphate) (R02718, EC 6.1.1.13). Catalysed by D-alanine--poly(phosphoribitol) ligase subunit 1: Shel_25610.
* 3-Sulfinylpyruvate <=> 3-Sulfino-L-alanine. 3-Sulfino-L-alanine + 2-Oxoglutarate <=> 3-Sulfinylpyruvate + L-Glutamate (R02619, EC 2.6.1.1). Catalysed by aspartate aminotransferase: Shel_01850, Shel_27170.
* L-Cysteine + [Enzyme]-cysteine <=> [Enzyme]-S-sulfanylcysteine. [Enzyme]-cysteine + L-Cysteine <=> [Enzyme]-S-sulfanylcysteine + L-Alanine (R07460, EC 2.8.1.7). Catalysed by cysteine desulfurase: Shel_09940.
* Pyruvate <=> (R)-Lactate. (R)-Lactate + 2 NAD+ + 2 Reduced ferredoxin <=> Pyruvate + 2 NADH + 2 Oxidized ferredoxin (R13049, EC 1.1.1.436). Catalysed by lactate dehydrogenase (NAD+,ferredoxin) subunit LctD: Shel_12710.
* Pyruvate <=> (S)-Lactate. (S)-Lactate + 2 NAD+ + 2 Reduced ferredoxin <=> Pyruvate + 2 NADH + 2 Oxidized ferredoxin (R13050, EC 1.1.1.436). Catalysed by lactate dehydrogenase (NAD+,ferredoxin) subunit LctD: Shel_12710.
* Mercaptopyruvate <=> L-Cysteine. L-Cysteine + 2-Oxoglutarate <=> Mercaptopyruvate + Glutamate (R00896, EC 2.6.1.1). Catalysed by aspartate aminotransferase: Shel_01850, Shel_27170.
* Oxaloacetate <=> Pyruvate. Oxaloacetate + 2 Sodium cation <=> Pyruvate + CO2 + 2 Sodium cation (R12212, EC 7.2.4.2). Catalysed by oxaloacetate decarboxylase (Na+ extruding) subunit alpha: Shel_07970.
* L-Threonine O-3-phosphate <=> D-1-Aminopropan-2-ol O-phosphate. L-Threonine O-3-phosphate <=> D-1-Aminopropan-2-ol O-phosphate + CO2 (R06530, EC 4.1.1.81). Catalysed by threonine-phosphate decarboxylase: Shel_21150.
* 2-Oxoglutarate <=> Succinyl-CoA. 2-Oxoglutarate + CoA + NAD+ <=> Succinyl-CoA + CO2 + NADH + H+ (R08549, EC 1.2.1.105). Catalysed by dihydrolipoyl dehydrogenase: Shel_13830.
* D-Glutamate <=> D-Glutamine. D-Glutamine + H2O <=> D-Glutamate + Ammonia (R01579, EC 3.5.1.2). Catalysed by glutaminase: Shel_25660.
* 5'-Methylthioadenosine <=> 5'-S-Methyl-5'-thioinosine. 5'-Methylthioadenosine + H2O <=> 5'-S-Methyl-5'-thioinosine + Ammonia (R09660, EC 3.5.4.31). Catalysed by 5-methylthioadenosine/S-adenosylhomocysteine deaminase: Shel_17490.
* (S)-Methylmalonate semialdehyde <=> Methylmalonate. (S)-Methylmalonate semialdehyde + NAD+ + H2O <=> Methylmalonate + NADH + H+ (R03869, EC 1.2.1.3). Catalysed by aldehyde dehydrogenase (NAD+): Shel_24180.
* 2-Phenylacetamide <=> Phenylacetic acid. 2-Phenylacetamide + H2O <=> Phenylacetic acid + Ammonia (R02540, EC 3.5.1.4). Catalysed by amidase: Shel_23480.
* Mandelonitrile <=> Prunasin. Prunasin + H2O <=> Mandelonitrile + D-Glucose (R02558, EC 3.2.1.21). Catalysed by beta-glucosidase: Shel_17700.
* Prunasin <=> Amygdalin. Prunasin + D-Glucose <=> Amygdalin + H2O (R02985, EC 3.2.1.21). Catalysed by beta-glucosidase: Shel_17700.
* Quercetin <=> Isoquercitrin. Isoquercitrin + H2O <=> Quercetin + beta-D-Glucose (R13065, EC 3.2.1.21). Catalysed by beta-glucosidase: Shel_17700.
* D-Fructose 1,6-bisphosphate <=> 6-Deoxy-5-ketofructose 1-phosphate. Methylglyoxal + D-Fructose 1,6-bisphosphate <=> D-Glyceraldehyde 3-phosphate + 6-Deoxy-5-ketofructose 1-phosphate (R10049, EC 2.2.1.11). Catalysed by fructose-bisphosphate aldolase / 6-deoxy-5-ketofructose 1-phosphate synthase: Shel_19790.
* D-Ribulose 5-phosphate <=> D-Ribitol 5-phosphate. D-Ribitol 5-phosphate + NADP+ <=> D-Ribulose 5-phosphate + NADPH + H+ (R01525, EC 1.1.1.405). Catalysed by ribitol-5-phosphate 2-dehydrogenase (NADP+): Shel_14630.
* GTP <=> Guanosine 3'-diphosphate 5'-triphosphate. ATP + GTP <=> AMP + Guanosine 3'-diphosphate 5'-triphosphate (R00429, EC 2.7.6.5). Catalysed by GTP diphosphokinase / guanosine-3',5'-bis(diphosphate) 3'-diphosphatase: Shel_21900; GTP pyrophosphokinase: Shel_23940.
* Guanosine 3'-diphosphate 5'-triphosphate <=> Guanosine 3',5'-bis(diphosphate). Guanosine 3'-diphosphate 5'-triphosphate + H2O <=> Guanosine 3',5'-bis(diphosphate) + Orthophosphate (R03409, EC 3.6.1.11, 3.6.1.40). Catalysed by exopolyphosphatase / guanosine-5'-triphosphate,3'-diphosphate pyrophosphatase: Shel_19640.
* Guanosine 3',5'-bis(diphosphate) <=> GDP. Guanosine 3',5'-bis(diphosphate) + H2O <=> GDP + Diphosphate (R00336, EC 3.1.7.2). Catalysed by GTP diphosphokinase / guanosine-3',5'-bis(diphosphate) 3'-diphosphatase: Shel_21900.
* Guanine <=> GMP. GMP + Diphosphate <=> Guanine + 5-Phospho-alpha-D-ribose 1-diphosphate (R01229, EC 2.4.2.22, 2.4.2.8). Catalysed by hypoxanthine phosphoribosyltransferase: Shel_02020; xanthine phosphoribosyltransferase: Shel_17850.
* Xanthine <=> Xanthosine 5'-phosphate. Xanthosine 5'-phosphate + Diphosphate <=> Xanthine + 5-Phospho-alpha-D-ribose 1-diphosphate (R02142, EC 2.4.2.22, 2.4.2.8). Catalysed by hypoxanthine phosphoribosyltransferase: Shel_02020; xanthine phosphoribosyltransferase: Shel_17850.
* dGTP <=> dGMP. dGTP + H2O <=> dGMP + Diphosphate (R01855, EC 3.6.1.-). Catalysed by XTP/dITP diphosphohydrolase: Shel_09130.
* dGTP <=> Deoxyguanosine. dGTP + H2O <=> Deoxyguanosine + Triphosphate (R01856, EC 3.1.5.1). Catalysed by dGTPase: Shel_27460.
* GTP <=> dGTP. GTP + Formate <=> dGTP + CO2 + H2O (R11633, EC 1.1.98.6). Catalysed by ribonucleoside-triphosphate reductase (formate): Shel_04760, Shel_18290.
* Folinic acid <=> 5,10-Methenyltetrahydrofolate. ATP + Folinic acid + H+ <=> ADP + Orthophosphate + 5,10-Methenyltetrahydrofolate (R02301, EC 6.3.3.2). Catalysed by 5-formyltetrahydrofolate cyclo-ligase: Shel_24120.
* Tetrahydrofolate <=> 10-Formyltetrahydrofolate. L-Methionyl-tRNA + 10-Formyltetrahydrofolate <=> Tetrahydrofolate + N-Formylmethionyl-tRNA (R03940, EC 2.1.2.9). Catalysed by methionyl-tRNA formyltransferase: Shel_09900.
* Tetrahydrofolate <=> 5,10-Methenyltetrahydrofolate. 5'-Phosphoribosylglycinamide + 5,10-Methenyltetrahydrofolate + H2O <=> 5'-Phosphoribosyl-N-formylglycinamide + Tetrahydrofolate (R04326, EC 2.1.2.2). Catalysed by phosphoribosylglycinamide formyltransferase 1: Shel_01770.
* L-Methionine <=> Methanethiol. O-Acetyl-L-homoserine + Methanethiol <=> L-Methionine + Acetate (R00651, EC 2.5.1.49). Catalysed by O-acetylhomoserine (thiol)-lyase: Shel_04850, Shel_15030.
* Thiosulfate <=> Sulfite. Thiosulfate + Cyanide ion <=> Sulfite + Thiocyanate (R01931, EC 2.8.1.1). Catalysed by thiosulfate sulfurtransferase: Shel_04370, Shel_16580.
* Adenosine <=> Adenine. Adenosine + Orthophosphate <=> Adenine + alpha-D-Ribose 1-phosphate (R01561, EC 2.4.2.1). Catalysed by purine-nucleoside/S-methyl-5'-thioadenosine phosphorylase / adenosine deaminase: Shel_08900.
* AMP <=> Adenine. AMP + Diphosphate <=> Adenine + 5-Phospho-alpha-D-ribose 1-diphosphate (R00190, EC 2.4.2.7). Catalysed by adenine phosphoribosyltransferase: Shel_04860.
* dADP <=> dAMP. ATP + dAMP <=> ADP + dADP (R01547, EC 2.7.4.3). Catalysed by adenylate kinase: Shel_23240.
* ATP <=> dATP. ATP + Formate <=> dATP + CO2 + H2O (R11634, EC 1.1.98.6). Catalysed by ribonucleoside-triphosphate reductase (formate): Shel_04760, Shel_18290.
* Dimethyl sulfide <=> Dimethyl sulfoxide. Dimethyl sulfide + Menaquinone + H2O <=> Dimethyl sulfoxide + Menaquinol (R09501, EC 1.8.5.3). Catalysed by dimethyl sulfoxide reductase iron-sulfur subunit: Shel_02120, Shel_02410, Shel_07930, Shel_27680, Shel_27740; dimethyl sulfoxide reductase membrane subunit: Shel_02130, Shel_27690; anaerobic dimethyl sulfoxide reductase subunit A: Shel_02110, Shel_02420, Shel_07940, Shel_17920, Shel_22240, Shel_27670, Shel_27730; anaerobic dimethyl sulfoxide reductase subunit B: Shel_24570.
* L-Methionine <=> Methanethiol. L-Methionine + H2O <=> Methanethiol + Ammonia + 2-Oxobutanoate (R00654, EC 4.4.1.11). Catalysed by methionine-gamma-lyase: Shel_27220.
* 1-(5'-Phosphoribosyl)-5-amino-4-imidazolecarboxamide <=> 5-Amino-4-imidazolecarboxyamide. 1-(5'-Phosphoribosyl)-5-amino-4-imidazolecarboxamide + Diphosphate <=> 5-Amino-4-imidazolecarboxyamide + 5-Phospho-alpha-D-ribose 1-diphosphate (R04378, EC 2.4.2.7). Catalysed by adenine phosphoribosyltransferase: Shel_04860.
* IMP <=> Hypoxanthine. IMP + Diphosphate <=> Hypoxanthine + 5-Phospho-alpha-D-ribose 1-diphosphate (R01132, EC 2.4.2.8). Catalysed by hypoxanthine phosphoribosyltransferase: Shel_02020.
* Dimethylallyl diphosphate <=> tRNA containing 6-isopentenyladenosine. Dimethylallyl diphosphate + tRNA adenine <=> Diphosphate + tRNA containing 6-isopentenyladenosine (R01122, EC 2.5.1.75). Catalysed by tRNA dimethylallyltransferase: Shel_10780.
* 3-Methyl-2-oxobutanoic acid <=> L-Valine. L-Valine + Pyruvate <=> 3-Methyl-2-oxobutanoic acid + L-Alanine (R01215, EC 2.6.1.66). Catalysed by alanine-synthesizing transaminase: Shel_16560.
* D-Fructose 1-phosphate <=> Glycerone phosphate. D-Fructose 1-phosphate <=> Glycerone phosphate + D-Glyceraldehyde (R02568, EC 4.1.2.13). Catalysed by fructose-bisphosphate aldolase / 6-deoxy-5-ketofructose 1-phosphate synthase: Shel_19790.
* D-Fructose 1-phosphate <=> 6-Deoxy-5-ketofructose 1-phosphate. Methylglyoxal + D-Fructose 1-phosphate <=> D-Glyceraldehyde + 6-Deoxy-5-ketofructose 1-phosphate (R10050, EC 2.2.1.11). Catalysed by fructose-bisphosphate aldolase / 6-deoxy-5-ketofructose 1-phosphate synthase: Shel_19790.
* D-Fructose 1-phosphate <=> D-Fructose 1,6-bisphosphate. ATP + D-Fructose 1-phosphate <=> ADP + D-Fructose 1,6-bisphosphate (R13203, EC 2.7.1.56). Catalysed by 1-phosphofructokinase: Shel_13290.
